One subsystem of Path2Models BMID000000140211, a genome-scale metabolic model of Pelagibacter sp. (strain IMCC9063): 1 reaction and 4 genes.
The model assigns no subsystems; reactions are grouped by the KEGG pathway of their KEGG reaction, so a group may be only a fragment of its pathway. Arrows are two-way because the pipeline did not curate directions.

1. Acetyl-CoA:carbon-dioxide ligase (ADP-forming), EC 6.4.1.2
   H(+) + malonyl-CoA(5-) + ADP + phosphate ⇌ acetyl-CoA(4-) + ATP + bicarbonate  (intracellular)
   Genes: SAR11G3_00151 or SAR11G3_00585 or SAR11G3_00954 or SAR11G3_00955
   KEGG R00742

Subsystem: Tetracycline biosynthesis